One subsystem of Parabacteroides distasonis ATCC 8503 (medlocklab/iterative_pfba), a genome-scale metabolic model of Parabacteroides distasonis ATCC 8503: 24 reactions and 12 genes.
The model file names no subsystems; reactions are grouped by the subsystem or pathway that their identifiers have in BiGG, VMH, KEGG or MetaCyc, so a group may be only a fragment of its pathway.

- Hydroxymethylbilane <-> H2O + UroporphyrinogenIII in the cytosol. Hydroxymethylbilane hydro-lyase(cyclizing) (EC 4.2.1.75), encoded by 435591_._13_._peg_._3013.
- UroporphyrinogenIII + 2 S-Adenosyl-L-methionine -> H+ + 2 S-Adenosyl-homocysteine + Precorrin 2 in the cytosol. S-Adenosyl-L-methionine:uroporphyrin-III C-methyltransferase (EC 2.1.1.107), no gene assigned.
- NAD + Precorrin 2 -> 2 H+ + Sirohydrochlorin + NADH in the cytosol. S-Adenosyl-L-methionine:uroporphyrin-III C-methyltransferase (EC 1.3.1.76), no gene assigned.
- Co2+ + Sirohydrochlorin <-> 2 H+ + Cobalt-precorrin 2 in the cytosol. sirohydrochlorin cobalt-lyase (EC 4.99.1.3), encoded by 435591_._13_._peg_._1059 or 435591_._13_._peg_._3372.
- Sirohydrochlorin + Fe2+ -> 2 H+ + Siroheme in the cytosol. S-Adenosyl-L-methionine:uroporphyrin-III C-methyltransferase (EC 4.99.1.4), no gene assigned.
- H+ + L-Threonine phosphate -> CO2 + (R)-1-Aminopropan-2-yl phosphate in the cytosol. L-threonine-O-3-phosphate carboxy-lyase (EC 4.1.1.81), encoded by 435591_._13_._peg_._2320.
- ATP + (R)-1-Aminopropan-2-yl phosphate + Adenosylcobyric acid <-> ADP + Phosphate + H+ + Adenosyl cobinamide phosphate in the cytosol. adenosylcobyric acid:(R)-1-aminopropan-2-yl phosphate ligase (EC 6.3.1.10), encoded by 435591_._13_._peg_._3903.
- ATP + Adenosyl cobinamide <-> ADP + H+ + Adenosyl cobinamide phosphate in the cytosol. Adenosyl cobinamide kinase (EC 2.7.1.156), encoded by 435591_._13_._peg_._3901.
- GTP + Adenosyl cobinamide phosphate <-> PPi + H+ + Adenosylcobinamide-GDP in the cytosol. Adenosyl cobinamide phosphate guanyltransferase (EC 2.7.7.62), encoded by 435591_._13_._peg_._3901.
- alpha-Ribazole + Adenosylcobinamide-GDP <-> H+ + GMP + Calomide in the cytosol. Adenosylcobalamin 5'-phosphate synthase (EC 2.7.8.26), encoded by 435591_._13_._peg_._3899.
- GTP + Adenosyl cobinamide <-> GDP + H+ + Adenosyl cobinamide phosphate in the cytosol. rxn04413 (EC 2.7.1.156), encoded by 435591_._13_._peg_._3901.
- 4 H2O + 4 ATP + 4 L-Glutamine + Adenosyl cobyrinate diamide <-> 4 ADP + 4 Phosphate + 4 L-Glutamate + 4 H+ + Adenosylcobyric acid in the cytosol. adenosylcobyric acid synthase (glutamine-hydrolysing) (EC 6.3.5.10), encoded by 435591_._13_._peg_._1343.
- ATP + L-Glutamate + tRNA-Glu -> PPi + AMP + H+ + L-Glutamyl-tRNA-Glu in the cytosol. L-Glutamate:tRNA(Glu) ligase (AMP-forming) (EC 6.1.1.17, 6.1.1.24), encoded by 435591_._13_._peg_._2270.
- ATP + 1-Aminopropan-2-ol + Adenosylcobyric acid <-> ADP + Phosphate + H+ + Adenosyl cobinamide in the cytosol. adenosylcobyric acid:(R)-1-aminopropan-2-ol ligase (ADP-forming) (EC 6.3.1.10), encoded by 435591_._13_._peg_._3903.
- 2 H+ + Cobalt-precorrin 8 <-> Cobyrinate in the cytosol. precorrin-8X methylmutase (EC 5.4.1.2, 5.4.99.60), encoded by 435591_._13_._peg_._2082.
- Nicotinate ribonucleotide + Dimethylbenzimidazole <-> H+ + Niacin + alpha-Ribazole 5'-phosphate in the cytosol. Nicotinate-nucleotide:dimethylbenzimidazole phospho-D-ribosyltransferase (EC 2.4.2.21), encoded by 435591_._13_._peg_._3900.
- H2O + alpha-Ribazole 5'-phosphate -> Phosphate + alpha-Ribazole in the cytosol. alpha-ribazole 5-phosphate phosphatase (EC 3.1.3.73), encoded by 435591_._13_._peg_._3898.
- 3 H+ + Precorrin 8 <-> Hydrogenobyrinate in the cytosol. Precorrin 8X 11,12-methylmutase (EC 5.4.1.2, 5.4.99.61), encoded by 435591_._13_._peg_._2082.
- 2 H+ + Heme -> Protoporphyrin + Fe2+ in the cytosol. protoheme ferro-lyase (protoporphyrin-forming) (EC 4.99.1.1), no gene assigned.
- 6 H2O + 2 Protoporphyrin -> 2 ProtoporphyrinogenIX + 3 O2 in the cytosol. Protoporphyrinogen-IX:oxygen oxidoreductase (EC 1.3.3.4), no gene assigned.
- 2 H2O + 2 CO2 + ProtoporphyrinogenIX -> CoproporphyrinogenIII + O2 + 2 H+ in the cytosol. Coproporphyrinogen:oxygen oxidoreductase(decarboxylating) (EC 1.3.3.3), no gene assigned.
- 4 CO2 + CoproporphyrinogenIII -> UroporphyrinogenIII + 4 H+ in the cytosol. Uroporphyrinogen-III carboxy-lyase (EC 4.1.1.37), no gene assigned.
- 2 H2O + 4 fe3 -> 4 Fe2+ + O2 + 4 H+ in the cytosol. Fe(II):oxygen oxidoreductase (EC 1.16.3.1), no gene assigned.
- Cobinamide + H+ + ATP -> Triphosphate + Adenosyl cobinamide in the cytosol. ATP:cobinamide Cobeta-adenosyltransferase (EC 2.5.1.17), no gene assigned.

Genes: 435591_._13_._peg_._3903, 435591_._13_._peg_._3013, 435591_._13_._peg_._2270, 435591_._13_._peg_._2320, 435591_._13_._peg_._3901, 435591_._13_._peg_._1343, 435591_._13_._peg_._2082, 435591_._13_._peg_._1059, 435591_._13_._peg_._3372, 435591_._13_._peg_._3898, 435591_._13_._peg_._3899, 435591_._13_._peg_._3900

Subsystem: Porphyrin and chlorophyll metabolism